Cardiolipin Biosynthesis CL(22:5(7Z,10Z,13Z,16Z,19Z)/16:1(9Z)/22:6(4Z,7Z,10Z,13Z,16Z,19Z)/22:5(4Z,7Z,10Z,13Z,16Z)) (SMP0030063, PW030941)

Organism: Homo sapiens
Category: Metabolite Pathway / Metabolic

Summary:
Cardiolipin (CL) is an important component of the inner mitochondrial membrane where it constitutes about 20% of the total lipid composition. It is essential for the optimal function of numerous enzymes that are involved in mitochondrial energy metabolism. (Wikipedia) Cardiolipin biosynthesis occurs mainly in the mitochondria, but there also exists an alternative synthesis route for CDP-diacylglycerol that takes place in the endoplasmic reticulum. This second route may supplement this pathway. All membrane-localized enzymes are coloured dark green in the image. First, dihydroxyacetone phosphate (or glycerone phosphate) from glycolysis is used by the cytosolic enzyme glycerol-3-phosphate dehydrogenase [NAD(+)] to synthesize sn-glycerol 3-phosphate. Second, the mitochondrial outer membrane enzyme glycerol-3-phosphate acyltransferase esterifies an acyl-group to the sn-1 position of sn-glycerol 3-phosphate to form 1-acyl-sn-glycerol 3-phosphate (lysophosphatidic acid or LPA). Third, the enzyme 1-acyl-sn-glycerol-3-phosphate acyltransferase converts LPA into phosphatidic acid (PA or 1,2-diacyl-sn-glycerol 3-phosphate) by esterifying an acyl-group to the sn-2 position of the glycerol backbone. PA is then transferred to the inner mitochondrial membrane to continue cardiolipin synthesis. Fourth, magnesium-dependent phosphatidate cytidylyltransferase catalyzes the conversion of PA into CDP-diacylglycerol. Fifth, CDP-diacylglycerol--glycerol-3-phosphate 3-phosphatidyltransferase synthesizes phosphatidylglycerophosphate (PGP). Sixth, phosphatidylglycerophosphatase and protein-tyrosine phosphatase dephosphorylates PGP to form phosphatidylglycerol (PG). Last, cardiolipin synthase catalyzes the synthesis of cardiolipin by transferring a phosphatidyl group from a second CDP-diacylglycerol to PG. It requires a divalent metal cation cofactor.

Steps:
1. NADH + Dihydroxyacetone phosphate + Hydrogen Ion => NAD + Glycerol 3-phosphate; enzyme: Glycerol-3-phosphate dehydrogenase [NAD(+)], cytoplasmic (GPD1)
2. Clupanodonoyl-CoA + Glycerol 3-phosphate => Coenzyme A + LPA(22:5(7Z,10Z,13Z,16Z,19Z)/0:0); enzyme: Glycerol-3-phosphate acyltransferase 1, mitochondrial (GPAM)
3. LPA(22:5(7Z,10Z,13Z,16Z,19Z)/0:0) + Palmitoleyl-CoA => Coenzyme A + PA(22:5(7Z,10Z,13Z,16Z,19Z)/16:1(9Z)); enzyme: 1-acyl-sn-glycerol-3-phosphate acyltransferase epsilon (AGPAT5)
4. Cytidine triphosphate + PA(22:5(7Z,10Z,13Z,16Z,19Z)/16:1(9Z)) => Pyrophosphate + CDP-DG(22:5(7Z,10Z,13Z,16Z,19Z)/16:1(9Z)); enzyme: Phosphatidate cytidylyltransferase 2 (CDS2); EC 2.7.7.41
5. Glycerol 3-phosphate + CDP-DG(22:5(7Z,10Z,13Z,16Z,19Z)/16:1(9Z)) => Cytidine monophosphate + PGP(22:5(7Z,10Z,13Z,16Z,19Z)/16:1(9Z)); enzyme: CDP-diacylglycerol--glycerol-3-phosphate 3-phosphatidyltransferase, mitochondrial (PGS1); EC 2.7.8.5
6. Water + PGP(22:5(7Z,10Z,13Z,16Z,19Z)/16:1(9Z)) => PG(22:5(7Z,10Z,13Z,16Z,19Z)/16:1(9Z)) + Phosphate; enzyme: Phosphatidylglycerophosphatase and protein-tyrosine phosphatase 1 (PTPMT1)
7. PG(22:5(7Z,10Z,13Z,16Z,19Z)/16:1(9Z)) + CDP-DG(22:6(4Z,7Z,10Z,13Z,16Z,19Z)/22:5(4Z,7Z,10Z,13Z,16Z)) => Cytidine monophosphate + CL(22:5(7Z,10Z,13Z,16Z,19Z)/16:1(9Z)/22:6(4Z,7Z,10Z,13Z,16Z,19Z)/22:5(4Z,7Z,10Z,13Z,16Z)); enzyme: Cardiolipin synthase (CRLS1)

Linked pathways:
Glycolysis via Dihydroxyacetone phosphate

Proteins:
Phosphatidate cytidylyltransferase 2 (CDS2, O95674); Cardiolipin synthase (CRLS1, Q9UJA2); CDP-diacylglycerol--glycerol-3-phosphate 3-phosphatidyltransferase, mitochondrial (PGS1, Q32NB8); Glycerol-3-phosphate acyltransferase 1, mitochondrial (GPAM, Q9HCL2); Glycerol-3-phosphate dehydrogenase [NAD(+)], cytoplasmic (GPD1, P21695); Phosphatidylglycerophosphatase and protein-tyrosine phosphatase 1 (PTPMT1, Q8WUK0); 1-acyl-sn-glycerol-3-phosphate acyltransferase epsilon (AGPAT5, Q9NUQ2)

Metabolites:
CDP-DG(22:5(7Z,10Z,13Z,16Z,19Z)/16:1(9Z)); CDP-DG(22:6(4Z,7Z,10Z,13Z,16Z,19Z)/22:5(4Z,7Z,10Z,13Z,16Z)); CL(22:5(7Z,10Z,13Z,16Z,19Z)/16:1(9Z)/22:6(4Z,7Z,10Z,13Z,16Z,19Z)/22:5(4Z,7Z,10Z,13Z,16Z)); Clupanodonoyl-CoA; Coenzyme A; Cytidine monophosphate; Cytidine triphosphate; Dihydroxyacetone phosphate; Glycerol 3-phosphate; Hydrogen Ion; LPA(22:5(7Z,10Z,13Z,16Z,19Z)/0:0); NAD; NADH; PA(22:5(7Z,10Z,13Z,16Z,19Z)/16:1(9Z)); PG(22:5(7Z,10Z,13Z,16Z,19Z)/16:1(9Z)); PGP(22:5(7Z,10Z,13Z,16Z,19Z)/16:1(9Z)); Palmitoleyl-CoA; Phosphate; Pyrophosphate; Water

References:
PMID 16678169, PMID 21173190, PMID 22409430, PMID 18238778, PMID 16460752, PMID 24549054, PMID 7772607, PMID 14702039, PMID 17974005